bin.57 (ParkinsonLab/Chicken_microbiome): ATP biosynthesis
Organism: an organism or community that the file does not name
3 reactions and 23 genes.

1. ATP phosphohydrolase (protein-secreting) (rxn00062_c0), EC 7.6.2.2, 3.6.3.44
   H2O + ATP -> ADP + Phosphate + H+  (cytosol)
   Genes: k141_10061_4233_2506 and (k141_135594_12407_11490 or k141_295545_4458_2929 or k141_458484_218_1678 or k141_620147_1398_3119 or k141_632065_9354_7636 or k141_675981_5360_3822 or k141_694391_4396_5721 or k141_726289_8738_8022 or k141_784607_4836_5579 or k141_784607_2966_4021 or k141_902402_5387_4581) and (k141_200774_5167_4013 or k141_241681_4578_5768 or k141_801485_3615_2485) and (k141_409836_29083_28487 or k141_452416_1413_2042 or k141_871427_889_2) and k141_452416_517_1392 and (k141_567921_5178_3154 or k141_692083_1455_403 or k141_871427_1933_980)

2. F(1)-ATPase (rxn08173_c0), EC 7.1.2.2, 3.6.3.14
   ADP [cytosol] + Phosphate [cytosol] + 4 H+ [extracellular space] -> H2O [cytosol] + ATP [cytosol] + 3 H+ [cytosol]
   Genes: (k141_295545_4458_2929 or k141_675981_5360_3822 or k141_694391_4393_5730) and (k141_409836_29083_28487 or k141_452416_1413_2042 or k141_871427_889_2) and k141_452416_517_1392 and (k141_692083_1455_403 or k141_871427_1933_980)

3. ATP synthase (three protons for one ATP) (rxn13766_c0), EC 7.1.2.2, 3.6.3.14
   H2O [cytosol] + ATP [cytosol] + 2 H+ [cytosol] -> ADP [cytosol] + Phosphate [cytosol] + 3 H+ [extracellular space]
   Genes: (k141_295545_4458_2929 or k141_675981_5360_3822 or k141_694391_4393_5730) and (k141_409836_29083_28487 or k141_452416_1413_2042 or k141_871427_889_2) and k141_452416_517_1392 and (k141_692083_1455_403 or k141_871427_1933_980)

Genes: k141_10061_4233_2506, k141_135594_12407_11490, k141_295545_4458_2929, k141_458484_218_1678, k141_620147_1398_3119, k141_632065_9354_7636, k141_675981_5360_3822, k141_694391_4396_5721, k141_726289_8738_8022, k141_784607_4836_5579, k141_784607_2966_4021, k141_902402_5387_4581, k141_200774_5167_4013, k141_241681_4578_5768, k141_801485_3615_2485, k141_409836_29083_28487, k141_452416_1413_2042, k141_871427_889_2, k141_452416_517_1392, k141_567921_5178_3154, k141_692083_1455_403, k141_871427_1933_980, k141_694391_4393_5730